One subsystem of KBase model GCF_000017425.1, a genome-scale metabolic model of Bacillus cytotoxicus NVH 391-98: 17 reactions and 7 genes.
The model file names no subsystems; reactions are grouped by the subsystem or pathway that their identifiers have in BiGG, VMH, KEGG or MetaCyc, so a group may be only a fragment of its pathway.

reaction | equation | compartment | EC | gene rule | PMID
(S)-3-Hydroxyhexadecanoyl-CoA:NAD+ oxidoreductase | NAD + (S)-3-Hydroxyhexadecanoyl-CoA ⇌ NADH + H+ + 3-Oxopalmitoyl-CoA | cytosol | 1.1.1.211, 1.1.1.35 | BCER98_RS18195 and BCER98_RS04325 and BCER98_RS04320 | -
myristoyl-CoA:acetylCoA C-myristoyltransferase | Acetyl-CoA + Myristoyl-CoA ⇌ CoA + 3-Oxopalmitoyl-CoA | cytosol | 2.3.1.155, 2.3.1.16 | BCER98_RS19480 or (BCER98_RS13770 and BCER98_RS18190) | -
Hexanoyl-CoA:acetyl-CoA C-acyltransferase | Acetyl-CoA + Hexanoyl-CoA ⇌ CoA + 3-Oxooctanoyl-CoA | cytosol | 2.3.1.16 | BCER98_RS19480 or (BCER98_RS13770 and BCER98_RS18190) | -
(S)-Hydroxyoctanoyl-CoA:NAD+ oxidoreductase | NAD + (S)-Hydroxyoctanoyl-CoA ⇌ NADH + H+ + 3-Oxooctanoyl-CoA | cytosol | 1.1.1.211, 1.1.1.35 | BCER98_RS18195 and BCER98_RS04320 and BCER98_RS04325 | -
(S)-Hydroxydecanoyl-CoA hydro-lyase | (S)-Hydroxydecanoyl-CoA ⇌ H2O + (2E)-Decenoyl-CoA | cytosol | 4.2.1.17, 4.2.1.74 | BCER98_RS16270 | -
(S)-3-Hydroxydodecanoyl-CoA hydro-lyase | (S)-3-Hydroxydodecanoyl-CoA ⇌ H2O + (2E)-Dodecenoyl-CoA | cytosol | 4.2.1.17, 4.2.1.74 | BCER98_RS16270 | -
(S)-3-Hydroxytetradecanoyl-CoA:NAD+ oxidoreductase | NAD + (S)-3-Hydroxytetradecanoyl-CoA ⇌ NADH + H+ + 3-Oxotetradecanoyl-CoA | cytosol | 1.1.1.211, 1.1.1.35 | BCER98_RS18195 and BCER98_RS04325 and BCER98_RS04320 | -
Lauroyl-CoA:acetyl-CoA C-acyltransferase | Acetyl-CoA + Lauroyl-CoA ⇌ CoA + 3-Oxotetradecanoyl-CoA | cytosol | 2.3.1.16 | BCER98_RS19480 or (BCER98_RS13770 and BCER98_RS18190) | -
(S)-3-Hydroxyhexadecanoyl-CoA hydro-lyase | (S)-3-Hydroxyhexadecanoyl-CoA ⇌ H2O + (2E)-Hexadecenoyl-CoA | cytosol | 4.2.1.17, 4.2.1.74 | BCER98_RS16270 | -
(S)-Hydroxydecanoyl-CoA:NAD+ oxidoreductase | NAD + (S)-Hydroxydecanoyl-CoA ⇌ NADH + H+ + 3-Oxodecanoyl-CoA | cytosol | 1.1.1.211, 1.1.1.35 | BCER98_RS18195 and BCER98_RS04325 and BCER98_RS04320 | -
Octanoyl-CoA:acetyl-CoA C-acyltransferase | Acetyl-CoA + Octanoyl-CoA ⇌ CoA + 3-Oxodecanoyl-CoA | cytosol | 2.3.1.16 | BCER98_RS19480 or (BCER98_RS13770 and BCER98_RS18190) | -
(S)-Hydroxyoctanoyl-CoA hydro-lyase | (S)-Hydroxyoctanoyl-CoA ⇌ H2O + (2E)-Octenoyl-CoA | cytosol | 4.2.1.17, 4.2.1.74 | BCER98_RS16270 | -
Decanoyl-CoA:acetyl-CoA C-acyltransferase | Acetyl-CoA + Decanoyl-CoA ⇌ CoA + 3-Oxododecanoyl-CoA | cytosol | 2.3.1.16 | BCER98_RS19480 or (BCER98_RS13770 and BCER98_RS18190) | -
(S)-3-Hydroxydodecanoyl-CoA:NAD+ oxidoreductase | NAD + (S)-3-Hydroxydodecanoyl-CoA ⇌ NADH + H+ + 3-Oxododecanoyl-CoA | cytosol | 1.1.1.211, 1.1.1.35 | BCER98_RS18195 and BCER98_RS04320 and BCER98_RS04325 | -
(S)-Hydroxyhexanoyl-CoA:NAD+ oxidoreductase | NAD + (S)-Hydroxyhexanoyl-CoA ⇌ NADH + H+ + 3-Oxohexanoyl-CoA | cytosol | 1.1.1.211, 1.1.1.35 | BCER98_RS18195 and BCER98_RS04320 and BCER98_RS04325 | -
butanoyl-CoA:acetyl-CoA C-butanoyltransferase | Acetyl-CoA + Butyryl-CoA ⇌ CoA + 3-Oxohexanoyl-CoA | cytosol | 2.3.1.16, 2.3.1.9 | BCER98_RS19480 or (BCER98_RS13770 and BCER98_RS18190) or (BCER98_RS13770 and BCER98_RS18190) | -
(S)-3-Hydroxytetradecanoyl-CoA hydro-lyase | (S)-3-Hydroxytetradecanoyl-CoA ⇌ H2O + (2E)-Tetradecenoyl-CoA | cytosol | 4.2.1.17, 4.2.1.74 | BCER98_RS16270 | -

Genes: BCER98_RS18195, BCER98_RS04325, BCER98_RS04320, BCER98_RS19480, BCER98_RS13770, BCER98_RS18190, BCER98_RS16270

Subsystem: Fatty acid elongation